Nitrotoluene degradation in Parabacteroides goldsteinii
Subsystem of 328812.163 (emmamglass/ProbioticsAndWomensHealth), a genome-scale metabolic model of Parabacteroides goldsteinii. It holds 3 reactions and 1 gene.
The model file names no subsystems; reactions are grouped by the subsystem or pathway that their identifiers have in BiGG, VMH, KEGG or MetaCyc, so a group may be only a fragment of its pathway.
Gene identifiers with a prefix, such as poi:BOP93_21200, appear to be sequence matches in KEGG and can belong to other species.

1. rxn07804, EC 1.-.-.-
   Trinitrotoluene + 2 NADPH + 2 H+ <=> 4-Hydroxylamino-2,6-dinitrotoluene + H2O + 2 NADP  (cytosol)
   Genes: poi:BOP93_21200

2. rxn07807, EC 1.-.-.-
   2 NADH + 2 H+ + Trinitrotoluene <=> H2O + 2 NAD + 4-Hydroxylamino-2,6-dinitrotoluene  (cytosol)
   Genes: poi:BOP93_21200

3. rxn07832, EC 1.-.-.-
   2 NADH + 2 H+ + Trinitrotoluene <=> 2-Hydroxylamino-4,6-dinitrotoluene + H2O + 2 NAD  (cytosol)
   Genes: poi:BOP93_21200